A KEGG organism pathway
Organism: Brucella abortus bv. 6 870 (Prokaryotes > Bacteria > Alphaproteobacteria > Brucella)
Projected from a reference pathway through KEGG orthologs, so not all of it need apply to this organism.

Reactions
Chloroacetaldehyde => Chloroacetic acid. Chloroacetaldehyde + NAD+ + H2O <=> Chloroacetic acid + NADH + H+ (R05286, EC 1.2.1.3). Catalysed by aldehyde dehydrogenase (NAD+): DO74_1665, DO74_2633, aldA (DO74_2958).
Chloroacetic acid => Glycolate. Chloroacetic acid + H2O <=> Glycolate + Hydrochloric acid (R05287, EC 3.8.1.2). Catalysed by 2-haloacid dehalogenase: dehII (DO74_1295).
trans-3-Chloro-2-propene-1-ol => trans-3-Chloroallyl aldehyde. trans-3-Chloro-2-propene-1-ol + NAD+ <=> trans-3-Chloroallyl aldehyde + NADH + H+ (R05233, EC 1.1.1.1). Catalysed by S-(hydroxymethyl)glutathione dehydrogenase / alcohol dehydrogenase: DO74_1735; alcohol dehydrogenase, propanol-preferring: DO74_1664, DO74_821.
trans-3-Chloroallyl aldehyde => trans-3-Chloroacrylic acid. trans-3-Chloroallyl aldehyde + H2O <=> trans-3-Chloroacrylic acid + 2 H+ (R05237, EC 1.2.1.3). Catalysed by aldehyde dehydrogenase (NAD+): DO74_1665, DO74_2633, aldA.
cis-3-Chloro-2-propene-1-ol => cis-3-Chloroallyl aldehyde. cis-3-Chloro-2-propene-1-ol + NAD+ <=> cis-3-Chloroallyl aldehyde + NADH + H+ (R05234, EC 1.1.1.1). Catalysed by S-(hydroxymethyl)glutathione dehydrogenase / alcohol dehydrogenase: DO74_1735; alcohol dehydrogenase, propanol-preferring: DO74_1664, DO74_821.
cis-3-Chloroallyl aldehyde => cis-3-Chloroacrylic acid. cis-3-Chloroallyl aldehyde + H2O <=> cis-3-Chloroacrylic acid + 2 H+ (R05238, EC 1.2.1.3). Catalysed by aldehyde dehydrogenase (NAD+): DO74_1665, DO74_2633, aldA.

Name of this pathway: Chloroalkane and chloroalkene degradation - Brucella abortus bv. 6 870
KEGG pathway babr00625
Class: Metabolism > Xenobiotics biodegradation and metabolism
